Cardiolipin Biosynthesis CL(i-13:0/i-14:0/i-17:0/i-24:0) (SMP0057754, PW058679)

Organism: Homo sapiens
Category: Disease

Description:
Cardiolipin (CL) is an important component of the inner mitochondrial membrane where it constitutes about 20% of the total lipid composition. It is essential for the optimal function of numerous enzymes that are involved in mitochondrial energy metabolism. (Wikipedia) Cardiolipin biosynthesis occurs mainly in the mitochondria, but there also exists an alternative synthesis route for CDP-diacylglycerol that takes place in the endoplasmic reticulum. This second route may supplement this pathway. All membrane-localized enzymes are coloured dark green in the image. First, dihydroxyacetone phosphate (or glycerone phosphate) from glycolysis is used by the cytosolic enzyme glycerol-3-phosphate dehydrogenase [NAD(+)] to synthesize sn-glycerol 3-phosphate. Second, the mitochondrial outer membrane enzyme glycerol-3-phosphate acyltransferase esterifies an acyl-group to the sn-1 position of sn-glycerol 3-phosphate to form 1-acyl-sn-glycerol 3-phosphate (lysophosphatidic acid or LPA). Third, the enzyme 1-acyl-sn-glycerol-3-phosphate acyltransferase converts LPA into phosphatidic acid (PA or 1,2-diacyl-sn-glycerol 3-phosphate) by esterifying an acyl-group to the sn-2 position of the glycerol backbone. PA is then transferred to the inner mitochondrial membrane to continue cardiolipin synthesis. Fourth, magnesium-dependent phosphatidate cytidylyltransferase catalyzes the conversion of PA into CDP-diacylglycerol. Fifth, CDP-diacylglycerol--glycerol-3-phosphate 3-phosphatidyltransferase synthesizes phosphatidylglycerophosphate (PGP). Sixth, phosphatidylglycerophosphatase and protein-tyrosine phosphatase dephosphorylates PGP to form phosphatidylglycerol (PG). Last, cardiolipin synthase catalyzes the synthesis of cardiolipin by transferring a phosphatidyl group from a second CDP-diacylglycerol to PG. It requires a divalent metal cation cofactor. Newly synthesized cardiolipins undergo remodeling, a process carried out by the enzyme tafazzin. A mutated tafazzin gene disrupts this post-synthetic remodeling and causes Barth syndrome (BTHS), an X-linked human disease (PMID: 16973164). BTHS patients seem to lack acyl specificity and consequently, many potential cardiolipin species can exist (PMID: 16226238).

Reactions:
1. NADH + Dihydroxyacetone phosphate + Hydrogen Ion => NAD + Glycerol 3-phosphate; enzyme: Glycerol-3-phosphate dehydrogenase [NAD(+)], cytoplasmic (GPD1)
2. Isotridecanoyl-CoA + Glycerol 3-phosphate => Coenzyme A + LPA(i-13:0/0:0); enzyme: Glycerol-3-phosphate acyltransferase 1, mitochondrial (GPAM)
3. LPA(i-13:0/0:0) + Isotetradecanoyl-CoA => Coenzyme A + PA(i-13:0/i-14:0); enzyme: 1-acyl-sn-glycerol-3-phosphate acyltransferase epsilon (AGPAT5)
4. Cytidine triphosphate + PA(i-13:0/i-14:0) => CDP-DG(i-13:0/i-14:0) + Pyrophosphate; enzyme: Phosphatidate cytidylyltransferase 2 (CDS2); EC 2.7.7.41
5. CDP-DG(i-13:0/i-14:0) + Glycerol 3-phosphate => Cytidine monophosphate + PGP(i-13:0/i-14:0); enzyme: CDP-diacylglycerol--glycerol-3-phosphate 3-phosphatidyltransferase, mitochondrial (PGS1); EC 2.7.8.5
6. Water + PGP(i-13:0/i-14:0) => Phosphate + PG(i-13:0/i-14:0); enzyme: Phosphatidylglycerophosphatase and protein-tyrosine phosphatase 1 (PTPMT1)
7. PG(i-13:0/i-14:0) + CDP-DG(i-17:0/i-24:0) => Cytidine monophosphate + CL(i-13:0/i-14:0/i-17:0/i-24:0); enzyme: Cardiolipin synthase (CRLS1)

Linked pathways:
Glycolysis via Dihydroxyacetone phosphate

Proteins:
Phosphatidate cytidylyltransferase 2 (CDS2, O95674); Cardiolipin synthase (CRLS1, Q9UJA2); CDP-diacylglycerol--glycerol-3-phosphate 3-phosphatidyltransferase, mitochondrial (PGS1, Q32NB8); Glycerol-3-phosphate acyltransferase 1, mitochondrial (GPAM, Q9HCL2); Glycerol-3-phosphate dehydrogenase [NAD(+)], cytoplasmic (GPD1, P21695); Phosphatidylglycerophosphatase and protein-tyrosine phosphatase 1 (PTPMT1, Q8WUK0); 1-acyl-sn-glycerol-3-phosphate acyltransferase epsilon (AGPAT5, Q9NUQ2)

Metabolites:
CDP-DG(i-13:0/i-14:0); CDP-DG(i-17:0/i-24:0); CL(i-13:0/i-14:0/i-17:0/i-24:0); Coenzyme A; Cytidine monophosphate; Cytidine triphosphate; Dihydroxyacetone phosphate; Glycerol 3-phosphate; Hydrogen Ion; Isotetradecanoyl-CoA; Isotridecanoyl-CoA; LPA(i-13:0/0:0); NAD; NADH; PA(i-13:0/i-14:0); PG(i-13:0/i-14:0); PGP(i-13:0/i-14:0); Phosphate; Pyrophosphate; Water

References:
PMID 16678169, PMID 21173190, PMID 22409430, PMID 18238778, PMID 16460752, PMID 24549054, PMID 7772607, PMID 14702039, PMID 17974005